Peptidoglycan biosynthesis in Gardnerella vaginalis JCP8070
Subsystem of 1261065.4 (emmamglass/bacterialvaginosis_interactions), a genome-scale metabolic model of Gardnerella vaginalis JCP8070. It holds 8 reactions and 7 genes.
The model file names no subsystems; reactions are grouped by the subsystem or pathway that their identifiers have in BiGG, VMH, KEGG or MetaCyc, so a group may be only a fragment of its pathway.
Gene identifiers with a prefix, such as avc:NCTC10951_01946, appear to be sequence matches in KEGG and can belong to other species.

reaction | equation | compartment | EC | gene rule | PMID
Undecaprenyl-diphosphate phosphohydrolase | Bactoprenyl diphosphate + H2O => Undecaprenylphosphate + Phosphate + 2 H+ | cytosol | 3.6.1.27 | avc:NCTC10951_01946 or sgg:SGGBAA2069_c17470 | -
Udpmurac(Oyl-L-Ala-D-Gamma-Glu-L-Lys-D-Ala-D-Ala):Undecaprenyl-Phosphate Phospho-N-Acetylmuramoyl-Pentapeptide-Transferase | UDPMurAc(oyl-L-Ala-D-gamma-Glu-L-Lys-D-Ala-D-Ala) + Undecaprenylphosphate <=> MurAc(oyl-L-Ala-D-gamma-Glu-L-Lys-D-Ala-D-Ala)-diphospho- undecaprenol + UMP | cytosol | 2.7.8.13 | gvh:HMPREF9231_1086 | -
Udp-N-Acetylmuramoyl-L-Alanyl-Gamma-D-Glutamyl-Meso-2,6-Diaminopimeloyl-D-Alanyl-D-Alanine:Undecaprenyl-Phosphate Phospho-N-Acetylmuramoyl-Pentapeptide-Transferase | UDP-N-acetylmuramoyl-L-alanyl-D-glutamyl-6-carboxy-L-lysyl-D-alanyl- D-alanine + Undecaprenylphosphate <=> UMP + Undecaprenyl-diphospho-N-acetylmuramoyl-L-alanyl-D-glutamyl-meso-2-6-diaminopimeloyl-D-alanyl-D-alanine | cytosol | 2.7.8.13 | gvh:HMPREF9231_1086 | -
Udp-N-Acetyl-D-Glucosamine:Undecaprenyl-Diphospho-N-Acetylmuramoyl-L-Alanyl-Gamma-D-Glutamyl-Meso-2,6-Diaminopimeloyl-D-Alanyl-D-Alanine 4-Beta-N-Acetylglucosaminlytransferase | Undecaprenyl-diphospho-N-acetylmuramoyl-L-alanyl-D-glutamyl-meso-2-6-diaminopimeloyl-D-alanyl-D-alanine + UDP-N-acetylglucosamine <=> Undecaprenyl-diphospho-N-acetylmuramoyl--N-acetylglucosamine-L-ala-D-glu-meso-2-6-diaminopimeloyl-D-ala-D-ala + UDP | cytosol | 2.4.1.227 | lxy:O159_16300 or gvh:HMPREF9231_1083 | -
Udp-N-Acetyl-D-Glucosamine:N-Acetyl-Alpha-D-Muramyl(Oyl-L-Ala-Gamma-D-Glu-L-Lys-D-Ala-D-Ala)-Diphosphoundecaprenol 4-Beta-N-Acetylglucosaminlytransferase | MurAc(oyl-L-Ala-D-gamma-Glu-L-Lys-D-Ala-D-Ala)-diphospho- undecaprenol + UDP-N-acetylglucosamine <=> Undecaprenyl-diphospho-N-acetylmuramoyl-(N-acetylglucosamine)-L-alanyl-gamma-D-glutamyl-L-lysyl-D-alanyl-D-alanine + UDP | cytosol | 2.4.1.227 | lxy:O159_16300 or gvh:HMPREF9231_1083 | -
Udp-N-Acetylmuramoyl-L-Alanyl-D-Glutamyl-L-Lysine:Alanyl-D-Alanine Ligase (Adp-Forming) | UDP-N-acetylmuramoyl-L-alanyl-D-glutamyl-L-lysine + ATP + Ala-Ala <=> UDP-N-acetylmuramoyl-L-alanyl-D-glutamyl-L-lysyl-D-alanyl-D-alanine + ADP + Phosphate + H+ | cytosol | 6.3.2.10 | slac:SKTS_14590 or gvh:HMPREF9231_1087 | -
UDP-N-acetylmuramoyl-L-alanyl-D-glutamate:L-lysine ligase | ATP + L-Lysine + UDP-N-acetylmuramoyl-L-alanyl-D-glutamate => UDP-N-acetylmuramoyl-L-alanyl-gamma-D-glutamyl-L-lysine + ADP + Phosphate + H+ | cytosol | 6.3.2.7 | - | -
UDP-N-acetylmuramoyl-L-alanyl-D-glutamyl-L-lysine:alanyl-D-alanine | UDP-N-acetylmuramoyl-L-alanyl-gamma-D-glutamyl-L-lysine + ATP + Ala-Ala => UDPMurAc(oyl-L-Ala-D-gamma-Glu-L-Lys-D-Ala-D-Ala) + ADP + Phosphate + H+ | cytosol | 6.3.2.10 | - | -